AGORA2 Staphylococcus aureus M1199: genome-scale metabolic model of Staphylococcus aureus M1199 (version 2.01)
AGORA2 reconstructs the metabolism of human-associated microbes: drafts from KBase/ModelSEED refined with the DEMETER pipeline (Heinken et al. 2023, PMID 36658342).

The model has 1407 reactions, 1171 metabolites and 827 genes. Metabolites by compartment: cytosol 1005, extracellular space 166.

Subsystems (reactions, genes):
- Transport, extracellular: 190, 147
- Exchange/demand reaction: 183, 112
- Glycerophospholipid metabolism: 160, 22
- Fatty acid synthesis: 124, 11
- Cell wall biosynthesis: 74, 33
- Nucleotide interconversion: 67, 30
- Valine, leucine, and isoleucine metabolism: 33, 26
- Glycolysis/gluconeogenesis: 33, 33
- Ubiquinone and other terpenoid-quinone biosynthesis: 24, 12
- Arginine and proline metabolism: 24, 25
- Folate metabolism: 24, 18
- Pyrimidine synthesis: 23, 14
- Pyruvate metabolism: 22, 26
- Glycine, serine, alanine, and threonine metabolism: 22, 23
- Citric acid cycle: 21, 21
- Pentose phosphate pathway: 20, 19
- Methionine and cysteine metabolism: 19, 20
- Peptide metabolism: 18, 3
- Histidine metabolism: 17, 16
- Vitamin B2 metabolism: 14, 13
- Aminosugar metabolism: 13, 16
- Reactions with no subsystem: 13, 19
- Thiamine metabolism: 12, 9
- Vitamin B12 metabolism: 11, 3
- CoA synthesis: 11, 10
- Purine synthesis: 11, 12
- Phenylalanine metabolism: 11, 11
- Purine catabolism: 10, 9
- Heme synthesis: 10, 10
- Pyrimidine catabolism: 10, 4
- NAD metabolism: 10, 8
- Galactose metabolism: 9, 7
- Tryptophan metabolism: 9, 14
- Fatty acid oxidation: 9, 8
- Lysine metabolism: 8, 8
- Alanine and aspartate metabolism: 8, 8
- Terpenoid backbone biosynthesis: 8, 5
- Drug metabolism: 7, 4
- Glutamate metabolism: 7, 8
- Glyoxylate and dicarboxylate metabolism: 7, 9
- Glutathione metabolism: 6, 4
- Urea cycle: 6, 7
- Cholesterol metabolism: 6, 5
- Fructose and mannose metabolism: 6, 6
- Propanoate metabolism: 5, 7
- Butanoate metabolism: 5, 5
- Squalene and cholesterol synthesis: 5, 5
- Starch and sucrose metabolism: 5, 3
- Unassigned: 5, 4
- Beta-alanine metabolism: 4, 3
- Nucleotide salvage pathway: 4, 4
- Biotin metabolism: 4, 5
- Pentose and glucuronate interconversions: 3, 3
- Tetrahydrobiopterin metabolism: 3, 2
- Naphthalene degradation: 3, 1
- Inositol phosphate metabolism: 3, 1
- Tyrosine metabolism: 3, 4
- ROS detoxification: 3, 8
- Polycyclic aromatic hydrocarbon degradation: 2, 1
- Vitamin B6 metabolism: 2, 3
- Aminobenzoate degradation: 2, 2
- Methane metabolism: 2, 2
- Oxidative phosphorylation: 2, 5
- tRNA Charging: 2, 2
- Nitrogen metabolism: 2, 1
- Sulfur metabolism: 2, 4
- Benzoate degradation: 1, 1
- Miscellaneous: 1, 0
- Selenoamino acid metabolism: 1, 1
- Biosynthesis of siderophore group nonribosomal peptides: 1, 1
- Lipoate metabolism: 1, 2
- Others: 1, 1